E. coli iJR904 (bioasp/meneco-pp): Lipopolysaccharide Biosynthesis / Recycling
Organism: an organism or community that the file does not name
15 reactions.
The model file names no subsystems; reactions are grouped by the subsystem or pathway that their identifiers have in BiGG, VMH, KEGG or MetaCyc, so a group may be only a fragment of its pathway.

reaction | equation | compartment | EC | gene rule | PMID
GMHEPPA: D-glycero-D-manno-heptose 1,7-bisphosphate phosphatase | D-Glycero-D-manno-heptose 1,7-bisphosphate + H2O -> D-Glycero-D-manno-heptose 1-phosphate + Phosphate | cytosol | - | - | -
GMHEPAT: D-glycero-D-manno-hepose 1-phosphate adenyltransferase | ATP C10H12N5O13P3 + D-Glycero-D-manno-heptose 1-phosphate + H+ -> Diphosphate + adphep-DD | cytosol | 2.7.7.70 | - | -
KDOPP: 3-deoxy-manno-octulosonate-8-phosphatase | H2O + 3-Deoxy-D-manno-octulosonate 8-phosphate -> Phosphate + 3-Deoxy-D-manno-2-octulosonate | cytosol | 3.1.3.45 | - | -
KDOCT2: 3-deoxy-manno-octulosonate cytidylyltransferase | CTP C9H12N3O14P3 + 3-Deoxy-D-manno-2-octulosonate -> CMP-3-deoxy-D-manno-octulosonate + Diphosphate | cytosol | 2.7.7.38 | - | -
MOAT2: 3-deoxy-D-manno-octulosonic acid transferase | CMP-3-deoxy-D-manno-octulosonate + KDO-lipid IV(A) -> H+ + KDO(2)-lipid IV(A) + CMP C9H12N3O8P | cytosol | 2.4.99.13 | - | -
EDTXS1: Endotoxin Synthesis (lauroyl transferase) | Dodecanoyl-ACP (n-C12:0ACP) + KDO(2)-lipid IV(A) -> ACP + KDO(2)-lipid IV(A) with laurate | cytosol | 2.3.1.241 | - | -
UAGAAT: UDP-N-acetylglucosamine acyltransferase | (R)-3-Hydroxytetradecanoyl-[acyl-carrier protein] + UDP-N-acetyl-D-glucosamine <-> UDP-3-O-(3-hydroxytetradecanoyl)-N-acetylglucosamine + ACP | cytosol | 2.3.1.129 | - | -
UHGADA: UDP-3-O-acetylglucosamine deacetylase | H2O + UDP-3-O-(3-hydroxytetradecanoyl)-N-acetylglucosamine -> Acetate + UDP-3-O-(3-hydroxytetradecanoyl)-D-glucosamine | cytosol | 3.5.1.108 | - | -
U23GAAT: UDP-3-O-(3-hydroxymyristoyl)glucosamine acyltransferase | (R)-3-Hydroxytetradecanoyl-[acyl-carrier protein] + UDP-3-O-(3-hydroxytetradecanoyl)-D-glucosamine -> H+ + UDP-2,3-bis(3-hydroxytetradecanoyl)glucosamine + ACP | cytosol | 2.3.1.191 | - | -
LPADSS: Lipid A disaccaride synthase | 2,3-Bis(3-hydroxytetradecanoyl)-beta-D-glucosaminyl 1-phosphate + UDP-2,3-bis(3-hydroxytetradecanoyl)glucosamine -> H+ + Lipid A Disaccharide + UDP C9H11N2O12P2 | cytosol | 2.4.1.182 | - | -
TDSK: Tetraacyldisaccharide 4'kinase | ATP C10H12N5O13P3 + Lipid A Disaccharide -> ADP C10H12N5O10P2 + 2,3,2'3'-Tetrakis(beta-hydroxymyristoyl)-D-glucosaminyl-1,6-beta-D-glucosamine 1,4'-bisphosphate + H+ | cytosol | 2.7.1.130 | - | -
USHD: UDP-sugar hydrolase | H2O + UDP-2,3-bis(3-hydroxytetradecanoyl)glucosamine -> 2,3-Bis(3-hydroxytetradecanoyl)-beta-D-glucosaminyl 1-phosphate + 2 H+ + UMP C9H11N2O9P | cytosol | 3.6.1.54 | - | -
EDTXS2: Endotoxin Synthesis (myristoyl transferase) | KDO(2)-lipid IV(A) with laurate + Myristoyl-ACP (n-C14:0ACP) -> KDO(2)-lipid (A) + ACP | cytosol | 2.3.1.243 | - | -
EDTXS3: Endotoxin Synthesis (palmitoleoyl ACP) | Cis-hexadec-9-enoyl-[acyl-carrier protein] (n-C16:1) + KDO(2)-lipid IV(A) -> ACP + KDO(2)-lipid IV(A) with palmitoleoyl | cytosol | - | - | -
EDTXS4: Endotoxin Synthesis (myristoyl transferase) | KDO(2)-lipid IV(A) with palmitoleoyl + Myristoyl-ACP (n-C14:0ACP) -> Cold adapted KDO(2)-lipid (A) + ACP | cytosol | - | - | -